Nucleotide sugar metabolism in Odoribacter splanchnicus
Subsystem of Odoribacter_splanchnicus_1651_6_DSM_20712 (TobyL98/RP2_gutFBA), a genome-scale metabolic model of Odoribacter splanchnicus. It holds 3 reactions and 9 genes.

reaction | equation | compartment | EC | gene rule | PMID
glucose-1-phosphate thymidylyltransferase | proton + dTTP + D-Glucose 1-phosphate -> Diphosphate + dTDP-glucose(2-) | cytosol | 2.7.7.24 | 709991.5.peg.3206 or 709991.5.peg.3233 or 709991.5.peg.974 | -
dTDPglucose 4,6-dehydratase | dTDP-glucose(2-) -> Water + dTDP-4-dehydro-6-deoxy-alpha-D-glucose(2-) | cytosol | 4.2.1.46 | 709991.5.peg.971 or 709991.5.peg.326 or 709991.5.peg.3211 | -
dTDP-4-dehydrorhamnose 3,5-epimerase | dTDP-4-dehydro-6-deoxy-alpha-D-glucose(2-) -> dTDP-4-dehydro-6-deoxy-L-mannose(2-) | cytosol | 5.1.3.13 | 709991.5.peg.973 or 709991.5.peg.3234 or 709991.5.peg.3209 | -